Terpenoid backbone biosynthesis in Gardnerella vaginalis
Subsystem of 2702.509 (emmamglass/bacterialvaginosis_interactions), a genome-scale metabolic model of Gardnerella vaginalis. It holds 9 reactions and 6 genes.
The model file names no subsystems; reactions are grouped by the subsystem or pathway that their identifiers have in BiGG, VMH, KEGG or MetaCyc, so a group may be only a fragment of its pathway.
Identifiers like gva:HMPREF0424_0360 are KEGG genes, often of other species, which seem to stand in for this genome's matching genes.

1. Hydroxymethylglutaryl-Coa Reductase, EC 1.1.1.88
   2 NAD + CoA + Mevalonic acid <-> 2 NADH + HMG-CoA + 2 H+  (cytosol)
   Genes: gva:HMPREF0424_0360

2. (E)-4-hydroxy-3-methylbut-2-en-1-yl diphosphate reductase, EC 1.17.1.2
   1-Hydroxy-2-methyl-2-butenyl 4-diphosphate + NADH + H+ -> H2O + NAD + DMAPP  (cytosol)
   Genes: tfr:BR63_04245

3. (2E,6E)-farnesyl diphosphate synthetase, EC 2.5.1.1
   DMAPP + Isopentenyldiphosphate -> PPi + H+ + Geranyldiphosphate  (cytosol)
   Genes: gva:HMPREF0424_0690

4. (2E,6E)-farnesyl diphosphate synthase, EC 2.5.1.10
   Isopentenyldiphosphate + Geranyldiphosphate -> Farnesyldiphosphate + PPi + H+  (cytosol)
   Genes: gva:HMPREF0424_0690

5. Trans,Trans-Farnesyl-Diphosphate:Isopentenyl-Diphosphate Farnesyltranstransferase, EC 2.5.1.29
   Isopentenyldiphosphate + Farnesyldiphosphate -> Geranylgeranyl diphosphate + PPi + H+  (cytosol)
   Genes: gva:HMPREF0424_0690

6. Isopentenylpyrophosphate Isomerase, EC 5.3.3.2
   Isopentenyldiphosphate <-> DMAPP  (cytosol)
   Genes: gva:HMPREF0424_0314

7. (E)-4-hydroxy-3-methylbut-2-en-1-yl diphosphate reductase, EC 1.17.1.2
   NADPH + H+ + 1-Hydroxy-2-methyl-2-butenyl 4-diphosphate -> H2O + NADP + Isopentenyldiphosphate  (cytosol)
   Genes: tfr:BR63_04245

8. Di-Trans,Poly-Cis-Decaprenyl-Diphosphate:Isopentenyl-Diphosphate, EC 2.5.1.31
   trans,trans,cis-Geranylgeranyl diphosphate + 7 Isopentenyldiphosphate -> 7 PPi + 7 H+ + Bactoprenyl diphosphate  (cytosol)
   Genes: gva:HMPREF0424_0451

9. Atp:(R)-5-Diphosphomevalonate Carboxy-Lyase (Adding Atp; Isopentenyl-Diphosphate-Forming), EC 4.1.1.33
   5-diphosphomevalonate + ATP -> Isopentenyldiphosphate + ADP + Phosphate + CO2  (cytosol)
   Genes: gva:HMPREF0424_0313

Genes: gva:HMPREF0424_0360, gva:HMPREF0424_0690, tfr:BR63_04245, gva:HMPREF0424_0451, gva:HMPREF0424_0314, gva:HMPREF0424_0313